One subsystem of Path2Models BMID000000141265, a genome-scale metabolic model of Geobacillus sp. (strain Y412MC10): 16 reactions and 23 genes.
The model assigns no subsystems; reactions are grouped by the KEGG pathway of their KEGG reaction, so a group may be only a fragment of its pathway. Arrows are two-way because the pipeline did not curate directions.

- H(+) + S-adenosyl-L-homocysteine + 2-Polyprenyl-6-methoxyphenol <=> S-adenosyl-L-methionine + 2-Polyprenyl-6-hydroxyphenol in the intracellular. S-adenosyl-L-methionine:3-polyprenylcatechol 1-O-methyltransferase (EC 2.1.1.222), encoded by GYMC10_5802.
- H2O + NADP(+) + 2-Polyprenyl-6-hydroxyphenol <=> H(+) + dioxygen + 2-Polyprenylphenol + NADPH in the intracellular. 2-polyprenylphenol,NADPH:oxygen oxidoreductase (6-hydroxylating), encoded by GYMC10_5973.
- H(+) + 4-Hydroxy-3-polyprenylbenzoate <=> CO(2) + 2-Polyprenylphenol in the intracellular. 4-hydroxy-3-polyprenylbenzoate carboxy-lyase (EC 4.1.1.-), encoded by GYMC10_2202 or GYMC10_2331.
- H(+) + 4-hydroxy-3-octaprenylbenzoate <=> CO(2) + 2-octaprenylphenol in the intracellular. 3-octaprenyl-4-hydroxybenzoate carboxy-lyase (EC 4.1.1.-), encoded by GYMC10_2202 or GYMC10_2331 or MetaCyc_GH8K_2249_MONOMER or MetaCyc_GH8K_2378_MONOMER.
- 3-(all-trans-octaprenyl)benzene-1,2-diol + H2O + NADP(+) <=> H(+) + 2-octaprenylphenol + dioxygen + NADPH in the intracellular. R04987 (EC 1.14.13.-), encoded by GYMC10_5973 or MetaCyc_GH8K_6071_MONOMER.
- 1,4-dihydroxy-2-naphthoate + all-trans-Octaprenyl diphosphate <=> diphosphate(3-) + CO(2) + 2-Demethylmenaquinone in the intracellular. all-trans-polyprenyl diphosphate:1,4-dihydroxy-2-naphthoate polyprenyltransferase (EC 2.5.1.74), encoded by GYMC10_5275.
- 1,4-dihydroxy-2-naphthoate + Phytyl diphosphate <=> diphosphate(3-) + CO(2) + demethylphylloquinone in the intracellular. R06858 (EC 2.5.1.-), encoded by GYMC10_5275.
- H(+) + diphosphate(3-) + 4-Hydroxy-3-polyprenylbenzoate <=> 4-hydroxybenzoate + all-trans-Polyprenyl diphosphate in the intracellular. Polyisopentenylpyrolinate:4-hydroxybenzoate nonaprenyltransferase (EC 2.5.1.-, 2.5.1.39), encoded by GYMC10_0625 or GYMC10_2201.
- 4-hydroxybenzoate + all-trans-Octaprenyl diphosphate <=> diphosphate(3-) + 4-hydroxy-3-octaprenylbenzoate in the intracellular. all-trans-octaprenyl-diphosphate:4-hydroxybenzoate 3-octaprenyltransferase (EC 2.5.1.-, 2.5.1.39), encoded by GYMC10_0625 or GYMC10_2201 or MetaCyc_GH8K_4122_MONOMER or MetaCyc_GH8K_5334_MONOMER.
- all-trans-Hexaprenyl diphosphate + 4-hydroxybenzoate <=> diphosphate(3-) + 3-hexaprenyl-4-hydroxybenzoate in the intracellular. R05616 (EC 2.5.1.-, 2.5.1.39), encoded by MetaCyc_GH8K_648_MONOMER or MetaCyc_GH8K_2248_MONOMER.
- H(+) + diphosphate(3-) + nonaprenyl-4-hydroxybenzoate <=> 4-hydroxybenzoate + Solanesyl diphosphate in the intracellular. solanesyl-diphosphate:4-hydroxybenzoate nonaprenyltransferase (EC 2.5.1.39), no gene assigned.
- H(+) + 2-methoxy-6-(all-trans-octaprenyl)phenol + S-adenosyl-L-homocysteine <=> S-adenosyl-L-methionine + 3-(all-trans-octaprenyl)benzene-1,2-diol in the intracellular. S-adenosyl-L-methionine:3-(all-trans-octaprenyl)benzene-1,2-diol 2-O-methyltransferase (EC 2.1.1.222, 2.1.1.64), encoded by GYMC10_5802 or MetaCyc_GH8K_3467_MONOMER or MetaCyc_GH8K_3555_MONOMER or MetaCyc_GH8K_4489_MONOMER or MetaCyc_GH8K_6130_MONOMER or MetaCyc_GH8K_6163_MONOMER.
- S-adenosyl-L-homocysteine + Ubiquinone <=> S-adenosyl-L-methionine + 2-Polyprenyl-3-methyl-5-hydroxy-6-methoxy-1,4-benzoquinone in the intracellular. R08781 (EC 2.1.1.114, 2.1.1.64), encoded by GYMC10_5802.
- H(+) + S-adenosyl-L-homocysteine + Ubiquinone-8 <=> S-adenosyl-L-methionine + 5-hydroxy-6-methoxy-3-methyl-2-octaprenyl-1,4-benzoquinone in the intracellular. R05614 (EC 2.1.1.64), encoded by GYMC10_5802.
- chorismate(2-) <=> isochorismate(2-) in the intracellular. chorismate hydroxymutase (EC 5.4.4.2, 5.4.99.6), encoded by GYMC10_4576 or MetaCyc_GH8K_4624_MONOMER.
- 2-oxoglutarate + L-tyrosine zwitterion <=> 3-(4-hydroxyphenyl)pyruvate + L-glutamate in the intracellular. L-tyrosine:2-oxoglutarate aminotransferase (EC 2.6.1.1, 2.6.1.5, 2.6.1.57, 2.6.1.9), encoded by GYMC10_2215 or GYMC10_2593.

Genes: GYMC10_5802, MetaCyc_GH8K_3467_MONOMER, MetaCyc_GH8K_3555_MONOMER, MetaCyc_GH8K_4489_MONOMER, MetaCyc_GH8K_6130_MONOMER, MetaCyc_GH8K_6163_MONOMER, GYMC10_5973, MetaCyc_GH8K_6071_MONOMER, GYMC10_2202, GYMC10_2331, MetaCyc_GH8K_2249_MONOMER, MetaCyc_GH8K_2378_MONOMER, GYMC10_4576, MetaCyc_GH8K_4624_MONOMER, GYMC10_0625, GYMC10_2201, MetaCyc_GH8K_4122_MONOMER, MetaCyc_GH8K_5334_MONOMER, GYMC10_5275, GYMC10_2215, GYMC10_2593, MetaCyc_GH8K_648_MONOMER, MetaCyc_GH8K_2248_MONOMER

Subsystem: Ubiquinone and other terpenoid-quinone biosynthesis